One subsystem of AGORA2 Enterococcus faecalis 7430275 3, a genome-scale metabolic model of Enterococcus faecalis 7430275 3, version 2.01: 30 reactions and 34 genes.

1. 6-phospho-beta-glucosidase, EC 3.2.1.86
   H2O + Salicin 6-phosphate → 2-(Hydroxymethyl)phenol + D-Glucose 6-phosphate  (cytosol)
   Genes: QA5_RS14390 or QA5_RS08950 or QA5_RS04475 or QA5_RS09785 or QA5_RS14290 or QA5_RS08340 or QA5_RS14385

2. alpha-D-Glucose 6-phosphate ketol-isomerase, EC 5.3.1.9
   D-Glucose 6-phosphate ⇌ beta-D-glucose 6-phosphate  (cytosol)
   Genes: QA5_RS08925

3. beta-D-Glucose 6-phosphate ketol-isomerase, EC 5.3.1.9
   beta-D-glucose 6-phosphate ⇌ D-Fructose 6-phosphate  (cytosol)
   Genes: QA5_RS08925

4. Phosphofructokinase, EC 2.7.1.11
   ATP + D-Fructose 6-phosphate → ADP + D-Fructose 1,6-bisphosphate + H+  (cytosol)
   Genes: 1151205.3.1449_22.peg

5. Fructose-Bisphosphate Aldolase, EC 4.1.2.13
   D-Fructose 1,6-bisphosphate ⇌ Dihydroxyacetone phosphate + Glyceraldehyde 3-phosphate  (cytosol)
   Genes: 1151205.3.1329_5.peg

6. Triose-Phosphate Isomerase, EC 5.3.1.1
   Dihydroxyacetone phosphate ⇌ Glyceraldehyde 3-phosphate  (cytosol)
   Genes: 1151205.3.689_45.peg

7. Glyceraldehyde-3-Phosphate Dehydrogenase, EC 1.2.1.12, 1.2.1.59
   Glyceraldehyde 3-phosphate + NAD+ + phosphate ⇌ 3-Phospho-D-glyceroyl phosphate + H+ + NADH  (cytosol)

8. Phosphoglycerate Kinase, EC 2.7.2.3
   3-Phospho-D-glycerate + ATP ⇌ 3-Phospho-D-glyceroyl phosphate + ADP  (cytosol)
   Genes: 1151205.3.688_30.peg

9. Fructose-Bisphosphatase, EC 3.1.3.11
   D-Fructose 1,6-bisphosphate + H2O → D-Fructose 6-phosphate + phosphate  (cytosol)
   Genes: 1151205.3.1073_9.peg

10. Glucose-6-Phosphate Isomerase, EC 5.3.1.9
   D-Glucose 6-phosphate ⇌ D-Fructose 6-phosphate  (cytosol)
   Genes: 1151205.3.1089_27.peg

11. phosphoglucomutase, EC 5.4.2.2
   beta D-Glucose 1-phosphate ⇌ beta-D-glucose 6-phosphate  (cytosol)
   Genes: QA5_RS11355 or QA5_RS15045

12. Phosphoglucomutase, EC 5.4.2.2, 5.4.2.5, 5.4.2.8
   D-Glucose 1-phosphate ⇌ D-Glucose 6-phosphate  (cytosol)

13. Salicin 6 phosphate glucohydrolase, EC 3.2.1.86
   H2O + Salicin 6-phosphate → 2-(Hydroxymethyl)phenol + beta-D-glucose 6-phosphate  (cytosol)
   Genes: QA5_RS04475 or QA5_RS08950 or QA5_RS14390 or QA5_RS14385 or QA5_RS08340 or QA5_RS14290 or QA5_RS09785

14. Arbutin 6-phosphate glucohydrolase, EC 3.2.1.86
   Arbutin 6-phosphate + H2O → D-Glucose 6-phosphate + Hydroquinone  (cytosol)
   Genes: QA5_RS14385 or QA5_RS14290 or QA5_RS08340 or QA5_RS09785 or QA5_RS04475 or QA5_RS08950 or QA5_RS14390

15. Arbutin 6-phosphate glucohydrolase, EC 3.2.1.86
   Arbutin 6-phosphate + H2O → beta-D-glucose 6-phosphate + Hydroquinone  (cytosol)
   Genes: QA5_RS04475 or QA5_RS14390 or QA5_RS08950 or QA5_RS14385 or QA5_RS09785 or QA5_RS14290 or QA5_RS08340

16. Acetyl Coenzyme A Synthetase, EC 6.2.1.1
   Acetate + ATP + CoA → Acetyl-CoA + AMP + Diphosphate  (cytosol)

17. pyruvate dehydrogenase (dihydrolipoamide) reversible, EC 2.3.1.12
   S-Acetyldihydrolipoamide + CoA ⇌ Acetyl-CoA + dihydrolipoamide  (cytosol)
   Genes: QA5_RS09225

18. pyruvate dehydrogenase (dihydrolipoamide dehydrogenase), EC 1.8.1.4
   dihydrolipoamide + NAD+ → H+ + lipoamide + NADH  (cytosol)
   Genes: QA5_RS08010 or QA5_RS09220

19. alcohol dehydrogenase (ethanol), EC 1.1.1.1, 1.1.1.71
   Ethanol + NAD+ ⇌ Acetaldehyde + H+ + NADH  (cytosol)
   Genes: QA5_RS08205 or QA5_RS11645

20. 6-phospho-beta-glucosidase, EC 3.2.1.86
   6-Phospho-beta-D-glucosyl-(1,4)-D-glucose + H2O → D-Glucose 6-phosphate + D-glucose  (cytosol)
   Genes: QA5_RS08950 or QA5_RS14390 or QA5_RS04475 or QA5_RS14290 or QA5_RS08340 or QA5_RS09785 or QA5_RS14385

21. aldose 1-epimerase (glucose), reversible, EC 5.1.3.3
   beta D-glucose ⇌ D-glucose  (cytosol)
   Genes: QA5_RS10635 or QA5_RS11360

22. Hexokinase (D-Glucose:ATP), EC 2.7.1.1, 2.7.1.2
   ATP + D-glucose → ADP + D-Glucose 6-phosphate + H+  (cytosol)
   Genes: QA5_RS03595

23. Enolase, EC 4.2.1.11
   D-Glycerate 2-phosphate ⇌ H2O + Phosphoenolpyruvate  (cytosol)
   Genes: 1151205.3.690_3.peg

24. Pyruvate Kinase, EC 2.7.1.40
   ADP + H+ + Phosphoenolpyruvate → ATP + Pyruvate  (cytosol)
   Genes: 1151205.3.1448_36.peg

25. L-Lactate Dehydrogenase, EC 1.1.1.27
   L-lactate + NAD+ ⇌ H+ + NADH + Pyruvate  (cytosol)
   Genes: QA5_RS12840 or QA5_RS16260

26. Pyruvate,phosphate dikinase., EC 2.7.9.1
   ATP + phosphate + Pyruvate → AMP + H+ + Phosphoenolpyruvate + Diphosphate  (cytosol)
   Genes: QA5_RS10925

27. fructose-1-phosphate kinase, EC 2.7.1.56
   ATP + D-Fructose 1-phosphate → ADP + D-Fructose 1,6-bisphosphate + H+  (cytosol)
   Genes: (QA5_RS07320 or QA5_RS12565) and (QA5_RS12445 or QA5_RS12565)

28. ATPD-glucose 6-phosphotransferase, EC 2.7.1.1
   ATP + beta D-glucose → ADP + beta-D-glucose 6-phosphate + H+  (cytosol)
   Genes: QA5_RS03595

29. Phosphofructokinase, EC 2.7.1.11
   ATP + D-Tagatose 6-phosphate → ADP + H+ + D-Tagatose 1,6-biphosphate  (cytosol)
   Genes: ((QA5_RS12445 or QA5_RS12565) and (QA5_RS12565 or QA5_RS07320)) or QA5_RS10825

30. Phosphoglycerate Mutase, EC 5.4.2.1, 5.4.2.11, 5.4.2.12
   D-Glycerate 2-phosphate ⇌ 3-Phospho-D-glycerate  (cytosol)
   Genes: 1151205.3.2567_33.peg

Genes: QA5_RS14390, QA5_RS08950, QA5_RS04475, QA5_RS09785, QA5_RS14290, QA5_RS08340, QA5_RS14385, QA5_RS08205, QA5_RS11645, 1151205.3.690_3.peg, 1151205.3.1329_5.peg, 1151205.3.1073_9.peg, QA5_RS07320, QA5_RS12565, QA5_RS12445, QA5_RS08925, QA5_RS10635, QA5_RS11360, QA5_RS03595, QA5_RS12840, QA5_RS16260, QA5_RS09225, QA5_RS08010, QA5_RS09220, 1151205.3.1449_22.peg, QA5_RS10825, 1151205.3.1089_27.peg, 1151205.3.688_30.peg, 1151205.3.2567_33.peg, QA5_RS11355, QA5_RS15045, QA5_RS10925, 1151205.3.1448_36.peg, 1151205.3.689_45.peg

Subsystem: Glycolysis/gluconeogenesis